iMA1267 (SBGlab/SBG_GEMs): Transport, Inner Membrane (part 1 of 2)
Organism: an organism or community that the file does not name
179 reactions and 100 genes.
The model file names no subsystems; reactions are grouped by the subsystem or pathway that their identifiers have in BiGG, VMH, KEGG or MetaCyc, so a group may be only a fragment of its pathway.

reaction | equation | compartment | EC | gene rule | PMID
2AGPE160tipp: 2 Acyl sn glycero 3 phosphoethanolamine n C160 transporter via facilitated diffusion periplasm | 2 Acyl sn glycero 3 phosphoethanolamine n C160 [periplasm] -> 2 Acyl sn glycero 3 phosphoethanolamine n C160 [cytosol] | several | - | ORM46832.1 [ORM46832_._1] | -
2AGPE161tipp: 2 Acyl sn glycero 3 phosphoethanolamine n C161 transporter via facilitated diffusion periplasm | 2 Acyl sn glycero 3 phosphoethanolamine n C161 [periplasm] -> 2 Acyl sn glycero 3 phosphoethanolamine n C161 [cytosol] | several | - | ORM46832.1 [ORM46832_._1] | -
2AGPE180tipp: 2 Acyl sn glycero 3 phosphoethanolamine n C180 transporter via facilitated diffusion periplasm | 2 Acyl sn glycero 3 phosphoethanolamine n C180 [periplasm] -> 2 Acyl sn glycero 3 phosphoethanolamine n C180 [cytosol] | several | - | ORM46832.1 [ORM46832_._1] | -
2AGPE181tipp: 2 Acyl sn glycero 3 phosphoethanolamine n C181 transporter via facilitated diffusion periplasm | 2 Acyl sn glycero 3 phosphoethanolamine n C181 [periplasm] -> 2 Acyl sn glycero 3 phosphoethanolamine n C181 [cytosol] | several | - | ORM46832.1 [ORM46832_._1] | -
2AGPG160tipp: 2 Acyl sn glycero 3 phosphoglycerol n C160 transporter via facilitated diffusion periplasm | 2 Acyl sn glycero 3 phosphoglycerol n C160 [periplasm] -> 2 Acyl sn glycero 3 phosphoglycerol n C160 [cytosol] | several | - | ORM46832.1 [ORM46832_._1] | -
2AGPG161tipp: 2 Acyl sn glycero 3 phosphoglycerol n C161 transporter via facilitated diffusion periplasm | 2 Acyl sn glycero 3 phosphoglycerol n C161 [periplasm] -> 2 Acyl sn glycero 3 phosphoglycerol n C161 [cytosol] | several | - | ORM46832.1 [ORM46832_._1] | -
2AGPG180tipp: 2 Acyl sn glycero 3 phosphoglycerol n C180 transporter via facilitated diffusion periplasm | 2 Acyl sn glycero 3 phosphoglycerol n C180 [periplasm] -> 2 Acyl sn glycero 3 phosphoglycerol n C180 [cytosol] | several | - | ORM46832.1 [ORM46832_._1] | -
2AGPG181tipp: 2 Acyl sn glycero 3 phosphoglycerol n C181 transporter via facilitated diffusion periplasm | 2 Acyl sn glycero 3 phosphoglycerol n C181 [periplasm] -> 2 Acyl sn glycero 3 phosphoglycerol n C181 [cytosol] | several | - | ORM46832.1 [ORM46832_._1] | -
2DHGLCNkt_tpp: 2 ketogluconate transporter | 2 Dehydro D gluconate [periplasm] + H [periplasm] -> 2 Dehydro D gluconate [cytosol] + H [cytosol] | several | - | ORM44647.1 [ORM44647_._1] | -
6HNACt1pp: 6 Hydroxy Nicotinic acid transport via proton symport periplasm | 6 Hydroxynicotinate [periplasm] + H [periplasm] <-> 6 Hydroxynicotinate [cytosol] + H [cytosol] | several | - | ORM44388.1 [ORM44388_._1] | -
ACACt2pp: acetoacetate transport via proton symport periplasm | Acetoacetate [periplasm] + H [periplasm] <-> Acetoacetate [cytosol] + H [cytosol] | several | - | ORM46179.1 [ORM46179_._1] | -
ACONCt4pp: citrate transport via sodium symport periplasm | cis Aconitate [periplasm] + Sodium [periplasm] -> cis Aconitate [cytosol] + Sodium [cytosol] | several | - | ORM48845.1 [ORM48845_._1] and ORM48844.1 [ORM48844_._1] and ORM48843.1 [ORM48843_._1] | -
ACt4pp: NaAcetate symport periplasm | Acetate [periplasm] + Sodium [periplasm] -> Acetate [cytosol] + Sodium [cytosol] | several | - | ORM50185.1 [ORM50185_._1] | -
ACt2rpp: acetate reversible transport via proton symport periplasm | Acetate [periplasm] + H [periplasm] <-> Acetate [cytosol] + H [cytosol] | several | - | - | -
ACt5pp: acetate transport in via proton symport | Acetate [periplasm] + 2 H [periplasm] -> Acetate [cytosol] + 2 H [cytosol] | several | - | ORM46778.1 [ORM46778_._1] | -
ADEt2rpp: adenine transport via proton symport reversible periplasm | Adenine [periplasm] + H [periplasm] <-> Adenine [cytosol] + H [cytosol] | several | - | ORM47280.1 [ORM47280_._1] | -
ADOCBLabcpp: Adenosylcobalamin transport via ABC system periplasm | Adenosylcobalamin [periplasm] + ATP [cytosol] + H2O [cytosol] -> Adenosylcobalamin [cytosol] + ADP [cytosol] + H [cytosol] + Phosphate [cytosol] | several | - | - | -
AKGt2rpp: 2 oxoglutarate reversible transport via symport periplasm | 2 Oxoglutarate [periplasm] + H [periplasm] <-> 2 Oxoglutarate [cytosol] + H [cytosol] | several | - | ORM46545.1 [ORM46545_._1] | -
ALAALAabcpp: D alanyl D alanine DalaDala transport via ABC system periplasm | D Alanyl D alanine [periplasm] + ATP [cytosol] + H2O [cytosol] -> ADP [cytosol] + D Alanyl D alanine [cytosol] + H [cytosol] + Phosphate [cytosol] | several | - | - | -
ALAabcpp: L alanine transport via ABC system periplasm | L Alanine [periplasm] + ATP [cytosol] + H2O [cytosol] -> ADP [cytosol] + L Alanine [cytosol] + H [cytosol] + Phosphate [cytosol] | several | - | ORM48948.1 [ORM48948_._1] and ORM48947.1 [ORM48947_._1] and ORM48946.1 [ORM48946_._1] and ORM48945.1 [ORM48945_._1] and ORM48944.1 [ORM48944_._1] | -
ALAt4pp: L alanine transport in via sodium symport periplasm | L Alanine [periplasm] + Sodium [periplasm] -> L Alanine [cytosol] + Sodium [cytosol] | several | - | ORM48087.1 [ORM48087_._1] | -
ALLTNt2rpp: allantoin transport in via proton symport periplasm | Allantoin [periplasm] + H [periplasm] <-> Allantoin [cytosol] + H [cytosol] | several | - | ORM50047.1 [ORM50047_._1] or ORM50333.1 [ORM50333_._1] | -
ARBt3ipp: L arabinose transport via proton antiport periplasm | L Arabinose [cytosol] + H [periplasm] -> L Arabinose [periplasm] + H [cytosol] | several | - | ORM50142.1 [ORM50142_._1] | -
ARGabcpp: L arginine transport via ABC system periplasm | L Arginine [periplasm] + ATP [cytosol] + H2O [cytosol] -> ADP [cytosol] + L Arginine [cytosol] + H [cytosol] + Phosphate [cytosol] | several | 3.6.3.21 | - | -
ARGORNt7pp: arginineornithine antiporter periplasm | L Arginine [periplasm] + Ornithine [cytosol] <-> L Arginine [cytosol] + Ornithine [periplasm] | several | - | ORM46626.1 [ORM46626_._1] or ORM46627.1 [ORM46627_._1] | -
ORNabcpp: ornithine transport via ABC system periplasm | ATP [cytosol] + H2O [cytosol] + Ornithine [periplasm] -> ADP [cytosol] + H [cytosol] + Ornithine [cytosol] + Phosphate [cytosol] | several | 3.6.3.21 | - | -
ARGt2pp: L lysine transport in via proton symport periplasm | L Arginine [periplasm] + H [periplasm] -> L Arginine [cytosol] + H [cytosol] | several | - | ORM45268.1 [ORM45268_._1] | -
ASPabcpp: L aspartate transport via ABC system periplasm | L Aspartate [periplasm] + ATP [cytosol] + H2O [cytosol] -> ADP [cytosol] + L Aspartate [cytosol] + H [cytosol] + Phosphate [cytosol] | several | 3.6.3.21 | - | -
ASPt2pp: L aspartate transport in via proton symport periplasm | L Aspartate [periplasm] + H [periplasm] -> L Aspartate [cytosol] + H [cytosol] | several | - | ORM47880.1 [ORM47880_._1] | -
BALAt2pp: beta alanine transport in via proton symport periplasm | beta Alanine [periplasm] + H [periplasm] -> beta Alanine [cytosol] + H [cytosol] | several | - | ORM48314.1 [ORM48314_._1] and ORM46447.1 [ORM46447_._1] | -
BHBtpp: R 3 Hydroxybutanoate transport via H symport | R 3 Hydroxybutanoate [periplasm] + H [periplasm] -> R 3 Hydroxybutanoate [cytosol] + H [cytosol] | several | - | ORM45718.1 [ORM45718_._1] | -
BUTSO3abcpp: butanesulfonate transport via ABC system periplasm | ATP [cytosol] + butanesulfonate [periplasm] + H2O [cytosol] -> ADP [cytosol] + butanesulfonate [cytosol] + H [cytosol] + Phosphate [cytosol] | several | - | - | -
BZt1pp: Benzoate proton symport periplasm | Benzoate [periplasm] + H [periplasm] <-> Benzoate [cytosol] + H [cytosol] | several | - | ORM45954.1 [ORM45954_._1] | -
BZt2_pp: benzoate transport in via proton symport 2H | Benzoate [periplasm] + 2 H [periplasm] -> Benzoate [cytosol] + 2 H [cytosol] | several | - | ORM46778.1 [ORM46778_._1] | -
CBIuabcpp: Cobinamide transport via ABC system uptake periplasm | ATP [cytosol] + Cobinamide [periplasm] + H2O [cytosol] -> ADP [cytosol] + Cobinamide [cytosol] + H [cytosol] + Phosphate [cytosol] | several | 3.6.3.33 | - | -
CBL1abcpp: Cob 1 alamin transport via ABC system periplasm | ATP [cytosol] + Cob I alamin [periplasm] + H2O [cytosol] -> ADP [cytosol] + Cob I alamin [cytosol] + H [cytosol] + Phosphate [cytosol] | several | 3.6.3.33 | - | -
CD2t4pp: cadmium Cd2 transport out via proton antiport periplasm | Cadmium [cytosol] + H [periplasm] + potassium [periplasm] -> Cadmium [periplasm] + H [cytosol] + potassium [cytosol] | several | - | ORM46185.1 [ORM46185_._1] | -
CGLYabcpp: L Cysteinylglycine Cys Gly transport via ABC system periplasm | ATP [cytosol] + Cys Gly [periplasm] + H2O [cytosol] -> ADP [cytosol] + Cys Gly [cytosol] + H [cytosol] + Phosphate [cytosol] | several | - | - | -
CHLabcpp: choline transport via ABC system periplasm | ATP [cytosol] + Choline [periplasm] + H2O [cytosol] -> ADP [cytosol] + Choline [cytosol] + H [cytosol] + Phosphate [cytosol] | several | - | - | -
CHOLt4ipp: choline sodium cotransport | Choline [periplasm] + Sodium [periplasm] -> Choline [cytosol] + Sodium [cytosol] | several | - | ORM47724.1 [ORM47724_._1] or ORM48387.1 [ORM48387_._1] | -
CITt4pp: citrate transport via sodium symport periplasm | Citrate [periplasm] + Sodium [periplasm] -> Citrate [cytosol] + Sodium [cytosol] | several | - | ORM48845.1 [ORM48845_._1] and ORM48844.1 [ORM48844_._1] and ORM48843.1 [ORM48843_._1] | -
CITt_kt: citrate transport in via proton symport | Citrate [periplasm] + H [periplasm] <-> Citrate [cytosol] + H [cytosol] | several | - | ORM48905.1 [ORM48905_._1] or ORM45325.1 [ORM45325_._1] or ORM47870.1 [ORM47870_._1] | -
COBALTt4pp: cobalt transport out via proton antiporter periplasm | Co2 [cytosol] + H [periplasm] + potassium [periplasm] -> Co2 [periplasm] + H [cytosol] + potassium [cytosol] | several | - | ORM46185.1 [ORM46185_._1] | -
CRNabcpp: L carnitine transport via ABC system periplasm | ATP [cytosol] + L Carnitine [periplasm] + H2O [cytosol] -> ADP [cytosol] + L Carnitine [cytosol] + H [cytosol] + Phosphate [cytosol] | several | - | - | -
CRO4abcpp: chromate transport via ABC system periplasm | ATP [cytosol] + chromate [periplasm] + H2O [cytosol] -> ADP [cytosol] + chromate [cytosol] + H [cytosol] + Phosphate [cytosol] | several | - | - | -
CSNt2pp: cytosine transport in via proton symport periplasm | Cytosine [periplasm] + H [periplasm] -> Cytosine [cytosol] + H [cytosol] | several | - | ORM46002.1 [ORM46002_._1] or ORM50333.1 [ORM50333_._1] | -
CYANt2pp: Cyanate transport via proton symport periplasm | Hydrogen cyanide [periplasm] + H [periplasm] -> Hydrogen cyanide [cytosol] + H [cytosol] | several | - | ORM48414.1 [ORM48414_._1] or ORM49192.1 [ORM49192_._1] | -
CYSabcpp: L cysteine uptake via ABC system periplasm | ATP [cytosol] + L Cysteine [periplasm] + H2O [cytosol] -> ADP [cytosol] + L Cysteine [cytosol] + H [cytosol] + Phosphate [cytosol] | several | 3.6.3.21 | ORM48391.1 [ORM48391_._1] and ORM48390.1 [ORM48390_._1] and ORM48523.1 [ORM48523_._1] | -
DALAabcpp: D alanine transport via ABC system periplasm | D Alanine [periplasm] + ATP [cytosol] + H2O [cytosol] -> ADP [cytosol] + D Alanine [cytosol] + H [cytosol] + Phosphate [cytosol] | several | - | ORM48646.1 [ORM48646_._1] and ORM48647.1 [ORM48647_._1] and ORM48649.1 [ORM48649_._1] and ORM48650.1 [ORM48650_._1] and ORM48648.1 [ORM48648_._1] | -
D_LACt2pp: D lactate transport via proton symport periplasm | H [periplasm] + D Lactate [periplasm] <-> H [cytosol] + D Lactate [cytosol] | several | - | ORM49419.1 [ORM49419_._1] | -
ETHAt2pp: ethanolamine transport in via proton symport | Ethanolamine [periplasm] + H [periplasm] -> Ethanolamine [cytosol] + H [cytosol] | several | - | ORM47195.1 [ORM47195_._1] | -
ETHSO3abcpp: ethanesulfonate transport via ABC system periplasm | ATP [cytosol] + ethanesulfonate [periplasm] + H2O [cytosol] -> ADP [cytosol] + ethanesulfonate [cytosol] + H [cytosol] + Phosphate [cytosol] | several | - | - | -
FACOAL50t2pp: fatty acid CoA ligase pentanoate valerate transport via vectoral Co A coupling | ATP [cytosol] + CoA [cytosol] + H [periplasm] + Pentanoate [periplasm] -> AMP [cytosol] + H [cytosol] + Diphosphate [cytosol] + Pentanoyl CoA [cytosol] | several | - | ORM44823.1 [ORM44823_._1] or ORM46662.1 [ORM46662_._1] or ORM46661.1 [ORM46661_._1] | -
FBACabcpp: Ferribactin ABC system cytoplasm to periplasm | ATP [cytosol] + ferribactin PC9446 specific [cytosol] + H2O [cytosol] -> ADP [cytosol] + ferribactin PC9446 specific [periplasm] + H [cytosol] + Phosphate [cytosol] | several | - | ORM45885.1 [ORM45885_._1] | -
FORt2pp: formate transport via proton symport uptake only periplasm | Formate [periplasm] + H [periplasm] -> Formate [cytosol] + H [cytosol] | several | - | ORM47692.1 [ORM47692_._1] | -
FRUptspp: D fructose transport via PEPPyr PTS periplasm | D Fructose [periplasm] + Phosphoenolpyruvate [cytosol] -> D Fructose 1 phosphate [cytosol] + Pyruvate [cytosol] | several | - | ORM49379.1 [ORM49379_._1] and ORM49381.1 [ORM49381_._1] | -
PYRt2rpp: pyruvate reversible transport via proton symport periplasm | H [periplasm] + Pyruvate [periplasm] <-> H [cytosol] + Pyruvate [cytosol] | several | - | - | -
FUMt2_2pp: Fumarate transport via proton symport 2 H periplasm | Fumarate [periplasm] + 2 H [periplasm] -> Fumarate [cytosol] + 2 H [cytosol] | several | - | ORM46778.1 [ORM46778_._1] or ORM45484.1 [ORM45484_._1] | -
GALCTt2rpp: D galactarte transport via proton symport reversible periplasm | D Galactarate [periplasm] + H [periplasm] <-> D Galactarate [cytosol] + H [cytosol] | several | - | ORM49341.1 [ORM49341_._1] or ORM45998.1 [ORM45998_._1] or ORM50081.1 [ORM50081_._1] | -
GLCNt2rpp: D gluconate transport via proton symport reversible periplasm | D Gluconate [periplasm] + H [periplasm] <-> D Gluconate [cytosol] + H [cytosol] | several | - | ORM46679.1 [ORM46679_._1] | -
GLCRt2rpp: D glucarate transport via proton symport reversible periplasm | D Glucarate [periplasm] + H [periplasm] <-> D Glucarate [cytosol] + H [cytosol] | several | - | ORM49341.1 [ORM49341_._1] or ORM45998.1 [ORM45998_._1] or ORM50081.1 [ORM50081_._1] | -
GLCabcpp: D glucose transport via ABC system periplasm | ATP [cytosol] + D Glucose [periplasm] + H2O [cytosol] -> ADP [cytosol] + D Glucose [cytosol] + H [cytosol] + Phosphate [cytosol] | several | 3.6.3.17 | ORM46643.1 [ORM46643_._1] and ORM46644.1 [ORM46644_._1] and ORM46645.1 [ORM46645_._1] and ORM46646.1 [ORM46646_._1] | -
GLUTARt2rpp: Glutarate reversible transport via symport periplasm | Glutarate [periplasm] + H [periplasm] <-> Glutarate [cytosol] + H [cytosol] | several | - | ORM46545.1 [ORM46545_._1] | -
GLUabcpp: L glutamate transport via ABC system periplasm | ATP [cytosol] + L Glutamate [periplasm] + H2O [cytosol] -> ADP [cytosol] + L Glutamate [cytosol] + H [cytosol] + Phosphate [cytosol] | several | 3.6.3.21 | - | -
GLYALDtpp: Glyceraldehyde facilitated diffusion periplasm | D Glyceraldehyde [periplasm] <-> D Glyceraldehyde [cytosol] | several | - | ORM46482.1 [ORM46482_._1] | -
GLYBabcpp: Glycine betaine transport via ABC system periplasm | ATP [cytosol] + Glycine betaine [periplasm] + H2O [cytosol] -> ADP [cytosol] + Glycine betaine [cytosol] + H [cytosol] + Phosphate [cytosol] | several | - | - | -
GLYBti4pp: Betaine transport sodium symport | Glycine betaine [periplasm] + Sodium [periplasm] -> Glycine betaine [cytosol] + Sodium [cytosol] | several | - | ORM48387.1 [ORM48387_._1] or ORM47724.1 [ORM47724_._1] | -
GLYCAt2rpp: D glycerate transport via proton symport reversible periplasm | R Glycerate [periplasm] + H [periplasm] <-> R Glycerate [cytosol] + H [cytosol] | several | - | ORM49341.1 [ORM49341_._1] | -
GLYCLTt2rpp: glycolate transport via proton symport reversible periplasm | Glycolate [periplasm] + H [periplasm] <-> Glycolate [cytosol] + H [cytosol] | several | - | ORM49419.1 [ORM49419_._1] | -
GLYCLTt4pp: glycolate transport via sodium symport periplasm | Glycolate [periplasm] + Sodium [periplasm] -> Glycolate [cytosol] + Sodium [cytosol] | several | - | ORM50185.1 [ORM50185_._1] | -
GLYCtpp: glycerol transport via channel periplasm | Glycerol [cytosol] <-> Glycerol [periplasm] | several | - | ORM46482.1 [ORM46482_._1] | -
GLYt4pp: glycine transport in via sodium symport periplasm | Glycine [periplasm] + Sodium [periplasm] -> Glycine [cytosol] + Sodium [cytosol] | several | - | ORM48087.1 [ORM48087_._1] | -
GUAt2pp: guanine transport in via proton symport periplasm | Guanine [periplasm] + H [periplasm] -> Guanine [cytosol] + H [cytosol] | several | - | ORM46863.1 [ORM46863_._1] or ORM46871.1 [ORM46871_._1] | -
H2Otpp: H2O transport via diffusion periplasm | H2O [periplasm] <-> H2O [cytosol] | several | - | ORM49541.1 [ORM49541_._1] | -
HISabcpp: L histidine transport via ABC system periplasm | ATP [cytosol] + H2O [cytosol] + L Histidine [periplasm] -> ADP [cytosol] + H [cytosol] + L Histidine [cytosol] + Phosphate [cytosol] | several | 3.6.3.21 | - | -
HISt2rpp: L histidine reversible transport via proton symport periplasm | H [periplasm] + L Histidine [periplasm] <-> H [cytosol] + L Histidine [cytosol] | several | - | ORM50295.1 [ORM50295_._1] | -
HOMt2pp: L homoserineserine efflux via proton symport | H [periplasm] + L Homoserine [cytosol] -> H [cytosol] + L Homoserine [periplasm] | several | - | ORM47070.1 [ORM47070_._1] | -
HXANt2pp: hypoxanthine transport in via proton symport periplasm | H [periplasm] + Hypoxanthine [periplasm] -> H [cytosol] + Hypoxanthine [cytosol] | several | - | ORM46871.1 [ORM46871_._1] | -
ICITt4pp: citrate transport via sodium symport periplasm | Isocitrate [periplasm] + Sodium [periplasm] -> Isocitrate [cytosol] + Sodium [cytosol] | several | - | ORM48845.1 [ORM48845_._1] and ORM48844.1 [ORM48844_._1] and ORM48843.1 [ORM48843_._1] | -
ICITt_kt: isocitrate transport in via proton symport | H [periplasm] + Isocitrate [periplasm] <-> H [cytosol] + Isocitrate [cytosol] | several | - | ORM45325.1 [ORM45325_._1] or ORM47870.1 [ORM47870_._1] or ORM48905.1 [ORM48905_._1] | -
ILEabcpp: L isoleucine transport via ABC system periplasm | ATP [cytosol] + H2O [cytosol] + L Isoleucine [periplasm] -> ADP [cytosol] + H [cytosol] + L Isoleucine [cytosol] + Phosphate [cytosol] | several | - | - | -
ILEt2rpp: L isoleucine reversible transport via proton symport periplasm | H [periplasm] + L Isoleucine [periplasm] <-> H [cytosol] + L Isoleucine [cytosol] | several | - | ORM50174.1 [ORM50174_._1] | -
ISETACabcpp: isethionate transport via ABC system periplasm | ATP [cytosol] + H2O [cytosol] + Isethionic acid [periplasm] -> ADP [cytosol] + H [cytosol] + Isethionic acid [cytosol] + Phosphate [cytosol] | several | - | - | -
LCTSt3ipp: Lactose transport via proton aniport periplasm | H [periplasm] + Lactose [cytosol] -> H [cytosol] + Lactose [periplasm] | several | - | ORM50142.1 [ORM50142_._1] | -
LEUabcpp: L leucine transport via ABC system periplasm | ATP [cytosol] + H2O [cytosol] + L Leucine [periplasm] -> ADP [cytosol] + H [cytosol] + L Leucine [cytosol] + Phosphate [cytosol] | several | - | - | -
LEUt2rpp: L leucine reversible transport via proton symport periplasm | H [periplasm] + L Leucine [periplasm] <-> H [cytosol] + L Leucine [cytosol] | several | - | ORM50174.1 [ORM50174_._1] | -
LYSabcpp: L lysine transport via ABC system periplasm | ATP [cytosol] + H2O [cytosol] + L Lysine [periplasm] -> ADP [cytosol] + H [cytosol] + L Lysine [cytosol] + Phosphate [cytosol] | several | 3.6.3.21 | - | -
L_LACt2rpp: L lactate reversible transport via proton symport periplasm | H [periplasm] + L Lactate [periplasm] <-> H [cytosol] + L Lactate [cytosol] | several | - | ORM49419.1 [ORM49419_._1] | -
MALt2_2pp: Malate transport via proton symport 2 H periplasm | 2 H [periplasm] + L Malate [periplasm] -> 2 H [cytosol] + L Malate [cytosol] | several | - | ORM46778.1 [ORM46778_._1] or ORM45324.1 [ORM45324_._1] or ORM47301.1 [ORM47301_._1] or ORM45484.1 [ORM45484_._1] | -
MCSNtpp: cytosine transport in via proton symport periplasm | 5 Methylcytosine [periplasm] + H [periplasm] -> 5 Methylcytosine [cytosol] + H [cytosol] | several | - | ORM46002.1 [ORM46002_._1] | -
MELIBt3ipp: melibiose transport in via antiport periplasm | H [periplasm] + Melibiose [cytosol] -> H [cytosol] + Melibiose [periplasm] | several | - | ORM50142.1 [ORM50142_._1] | -
METabcpp: L methionine transport via ABC system periplasm | ATP [cytosol] + H2O [cytosol] + L Methionine [periplasm] -> ADP [cytosol] + H [cytosol] + L Methionine [cytosol] + Phosphate [cytosol] | several | - | - | -
MSO3abcpp: methanesulfonate transport via ABC system periplasm | ATP [cytosol] + H2O [cytosol] + methanesulfonate [periplasm] -> ADP [cytosol] + H [cytosol] + methanesulfonate [cytosol] + Phosphate [cytosol] | several | - | - | -
NACt1pp: Nicotinic acid transport via proton symport periplasm | H [periplasm] + Nicotinate [periplasm] <-> H [cytosol] + Nicotinate [cytosol] | several | - | ORM44388.1 [ORM44388_._1] | -